Organism: Homo sapiens
Category: Metabolite Pathway / Metabolic

Steps:
1. NADH + Dihydroxyacetone phosphate + Hydrogen Ion => NAD + Glycerol 3-phosphate; catalyst: Glycerol-3-phosphate dehydrogenase [NAD(+)], cytoplasmic (GPD1)
2. Meadoyl-CoA + Glycerol 3-phosphate => Coenzyme A + LPA(20:3(5Z,8Z,11Z)/0:0); catalyst: Glycerol-3-phosphate acyltransferase 1, mitochondrial (GPAM)
3. Eicosadienoyl-CoA + LPA(20:3(5Z,8Z,11Z)/0:0) => Coenzyme A + PA(20:3(5Z,8Z,11Z)/20:2(11Z,14Z)); catalyst: 1-acyl-sn-glycerol-3-phosphate acyltransferase alpha (AGPAT1)
4. Water + PA(20:3(5Z,8Z,11Z)/20:2(11Z,14Z)) => DG(20:3(5Z,8Z,11Z)/20:2(11Z,14Z)/0:0) + Phosphate; catalyst: Phosphatidate phosphatase LPIN1 (LPIN1)
5. DG(20:3(5Z,8Z,11Z)/20:2(11Z,14Z)/0:0) + Adrenoyl-CoA => Coenzyme A + TG(20:3(5Z,8Z,11Z)/20:2(11Z,14Z)/22:4(7Z,10Z,13Z,16Z)); catalyst: Diacylglycerol O-acyltransferase 1 (DGAT1)

Linked pathways:
Glycolysis via Dihydroxyacetone phosphate

Proteins:
Glycerol-3-phosphate acyltransferase 1, mitochondrial (GPAM, Q9HCL2); Glycerol-3-phosphate dehydrogenase [NAD(+)], cytoplasmic (GPD1, P21695); 1-acyl-sn-glycerol-3-phosphate acyltransferase alpha (AGPAT1, Q99943); Diacylglycerol O-acyltransferase 1 (DGAT1, O75907); Phosphatidate phosphatase LPIN1 (LPIN1, Q14693)

Metabolites:
Adrenoyl-CoA; Coenzyme A; DG(20:3(5Z,8Z,11Z)/20:2(11Z,14Z)/0:0); Dihydroxyacetone phosphate; Eicosadienoyl-CoA; Glycerol 3-phosphate; Hydrogen Ion; LPA(20:3(5Z,8Z,11Z)/0:0); Meadoyl-CoA; NAD; NADH; PA(20:3(5Z,8Z,11Z)/20:2(11Z,14Z)); Phosphate; TG(20:3(5Z,8Z,11Z)/20:2(11Z,14Z)/22:4(7Z,10Z,13Z,16Z)); Water

Description:
A triglyceride (TG, triacylglycerol, TAG, or triacylglyceride) is an ester derived from glycerol and three fatty acids. Triglycerides are the main constituents of body fat in humans and other animals, as well as vegetable fat. They are also present in the blood to enable the bidirectional transference of adipose fat and blood glucose from the liver, and are a major component of human skin oils. (Wikipedia) De novo biosynthesis of triglycerides is also known as the phosphatidic acid pathway, and it is mainly associated with the liver and adipose tissue. All membrane-localized enzymes are coloured dark green in the image. First, dihydroxyacetone phosphate (or glycerone phosphate) from glycolysis is used by the cytosolic enzyme glycerol-3-phosphate dehydrogenase [NAD(+)] to synthesize sn-glycerol 3-phosphate. Second, the mitochondrial outer membrane enzyme glycerol-3-phosphate acyltransferase esterifies an acyl-group to the sn-1 position of sn-glycerol 3-phosphate to form 1-acyl-sn-glycerol 3-phosphate (lysophosphatidic acid or LPA). The next three steps are localized to the endoplasmic reticulum membrane. The enzyme 1-acyl-sn-glycerol-3-phosphate acyltransferase converts LPA into phosphatidic acid (1,2-diacyl-sn-glycerol 3-phosphate) by esterifying an acyl-group to the sn-2 position of the glycerol backbone. Next, magnesium-dependent phosphatidate phosphatase catalyzes the conversion of phosphatidic acid into diacylglycerol. Last, the enzyme diacylglycerol O-acyltransferase synthesizes triacylglycerol from diacylglycerol and a fatty acyl-CoA.

References:
PMID 18238778, PMID 21873652, PMID 16214399, PMID 8944226, PMID 24549054, PMID 7772607, PMID 14702039, PMID 17974005

Pathway: De Novo Triacylglycerol Biosynthesis TG(20:3(5Z,8Z,11Z)/20:2(11Z,14Z)/22:4(7Z,10Z,13Z,16Z)) (SMP0034896, PW035798)